Reactions with no subsystem in an organism or community that the file does not name (part 2 of 3)
Subsystem of FNEB6-bin-4 (celawson87/reverseEcology), a genome-scale metabolic model of an organism or community that the file does not name. It holds 308 reactions and 177 genes.

107. Phosphatidylglycerol synthase (n-C16:1) (rxn09112_c), EC 2.7.8.5
   Glycerol-3-phosphate + CDP-1,2-dihexadec-9-enoylglycerol <=> CMP + Phosphatidylglycerophosphate dihexadec-9-enoyl  (cytosol)
   Genes: FNEB6-bin-4_CDS_5116 or FNEB6-bin-4_CDS_3542

108. Lysophospholipase L2 (2-acylglycerophosphoethanolamine, n-C14:0) (rxn08839_c), EC 3.1.1.5
   H2O + 2-Acyl-sn-glycero-3-phosphoethanolamine tetradecanoyl <=> H+ + Glycerophosphoethanolamine + Myristic acid  (cytosol)
   Genes: FNEB6-bin-4_CDS_2760

109. Lysophospholipase L2 (2-acylglycerophosphoethanolamine, n-C18:1) (rxn08844_c), EC 3.1.1.5
   H2O + 2-Acyl-sn-glycero-3-phosphoethanolamine octadec-11-enoyl <=> H+ + Glycerophosphoethanolamine + octadecenoate  (cytosol)
   Genes: FNEB6-bin-4_CDS_2760

110. Lysophospholipase L2 (2-acylglycerophosphoethanolamine, n-C18:0) (rxn08843_c), EC 3.1.1.5
   H2O + 2-Acyl-sn-glycero-3-phosphoethanolamine (n-C18:0) <=> H+ + Glycerophosphoethanolamine + ocdca  (cytosol)
   Genes: FNEB6-bin-4_CDS_2760

111. Lysophospholipase L1 (2-acylglycerophosphoethanolamine, n-C14:0) (periplasm) (rxn08804_c), EC 3.1.1.5
   H2O + 1-Acyl-sn-glycero-3-phosphoethanolamine tetradecanoyl <=> H+ + Glycerophosphoethanolamine + Myristic acid  (cytosol)
   Genes: FNEB6-bin-4_CDS_2760

112. Lysophospholipase L1 (2-acylglycerophosphoethanolamine, n-C12:0) (periplasm) (rxn08803_c), EC 3.1.1.5
   H2O + 1-Acyl-sn-glycero-3-phosphoethanolamine dodecanoyl <=> H+ + Glycerophosphoethanolamine + ddca  (cytosol)
   Genes: FNEB6-bin-4_CDS_2760

113. Lysophospholipase L1 (2-acylglycerophosphoethanolamine, n-C16:0) (periplasm) (rxn08806_c), EC 3.1.1.5
   H2O + 1-Acyl-sn-glycero-3-phosphoethanolamine hexadecanoyl <=> H+ + Palmitate + Glycerophosphoethanolamine  (cytosol)
   Genes: FNEB6-bin-4_CDS_2760

114. Lysophospholipase L1 (2-acylglycerophosphoglycerol, n-C16:0) (periplasm) (rxn08813_c), EC 3.1.1.5
   H2O + 1-Acyl-sn-glycero-3-phosphoglycerol hexadecanoyl <=> H+ + Palmitate + Glycerophosphoglycerol  (cytosol)
   Genes: FNEB6-bin-4_CDS_2760

115. Lysophospholipase L2 (2-acylglycerophosphoglycerol, n-C16:0) (rxn08848_c), EC 3.1.1.5
   H2O + 2-Acyl-sn-glycero-3-phosphoglycerol hexadecanoyl <=> H+ + Palmitate + Glycerophosphoglycerol  (cytosol)
   Genes: FNEB6-bin-4_CDS_2760

116. Glycerophosphodiester phosphodiesterase (Glycerophosphoglycerol) (rxn08669_c), EC 3.1.4.46
   H2O + Glycerophosphoglycerol => H+ + Glycerol-3-phosphate + Glycerol  (cytosol)
   Genes: FNEB6-bin-4_CDS_3876 or FNEB6-bin-4_CDS_3238

117. Lysophospholipase L1 (2-acylglycerophosphoglycerol, n-C16:1) (periplasm) (rxn08814_c), EC 3.1.1.5
   H2O + 1-Acyl-sn-glycero-3-phosphoglycerol hexadec-9-enoyl <=> H+ + Glycerophosphoglycerol + hexadecenoate  (cytosol)
   Genes: FNEB6-bin-4_CDS_2760

118. Lysophospholipase L2 (2-acylglycerophosphoglycerol, n-C12:0) (rxn08845_c), EC 3.1.1.5
   H2O + 2-Acyl-sn-glycero-3-phosphoglycerol dodecanoyl <=> H+ + ddca + Glycerophosphoglycerol  (cytosol)
   Genes: FNEB6-bin-4_CDS_2760

119. Lysophospholipase L1 (2-acylglycerophosphoglycerol, n-C12:0) (periplasm) (rxn08810_c), EC 3.1.1.5
   H2O + 1-Acyl-sn-glycero-3-phosphoglycerol dodecanoyl <=> H+ + ddca + Glycerophosphoglycerol  (cytosol)
   Genes: FNEB6-bin-4_CDS_2760

120. Lysophospholipase L1 (2-acylglycerophosphoglycerol, n-C18:0) (periplasm) (rxn08815_c), EC 3.1.1.5
   H2O + 1-Acyl-sn-glycero-3-phosphoglycerol octadecanoyl <=> H+ + ocdca + Glycerophosphoglycerol  (cytosol)
   Genes: FNEB6-bin-4_CDS_2760

121. Lysophospholipase L2 (2-acylglycerophosphoglycerol, n-C18:0) (rxn08850_c), EC 3.1.1.5
   H2O + 2-Acyl-sn-glycero-3-phosphoglycerol octadecanoyl <=> H+ + ocdca + Glycerophosphoglycerol  (cytosol)
   Genes: FNEB6-bin-4_CDS_2760

122. Lysophospholipase L1 (2-acylglycerophosphoethanolamine, n-C18:0) (periplasm) (rxn08808_c), EC 3.1.1.5
   H2O + 2-Acyl-sn-glycero-3-phosphoethanolamine (n-C18:0) <=> H+ + Glycerophosphoethanolamine + ocdca  (cytosol)
   Genes: FNEB6-bin-4_CDS_2760

123. Lysophospholipase L1 (2-acylglycerophosphoethanolamine, n-C14:1) (periplasm) (rxn08805_c), EC 3.1.1.5
   H2O + 1-Acyl-sn-glycero-3-phosphoethanolamine tetradec-7-enoyl <=> H+ + Glycerophosphoethanolamine + tetradecenoate  (cytosol)
   Genes: FNEB6-bin-4_CDS_2760

124. Lysophospholipase L2 (2-acylglycerophosphoethanolamine, n-C16:1) (rxn08842_c), EC 3.1.1.5
   H2O + 2-Acyl-sn-glycero-3-phosphoethanolamine hexadec-9-enoyl <=> H+ + Glycerophosphoethanolamine + hexadecenoate  (cytosol)
   Genes: FNEB6-bin-4_CDS_2760

125. fatty-acid--CoA ligase (hexadecenoate), peroxisomal (rxn09450_c)
   ATP + CoA + hexadecenoate => PPi + AMP + Hexadecenoyl-CoA  (cytosol)
   Genes: FNEB6-bin-4_CDS_3645 or FNEB6-bin-4_CDS_3003 or FNEB6-bin-4_CDS_3659 or FNEB6-bin-4_CDS_5124

126. Lysophospholipase L2 (2-acylglycerophosphoglycerol, n-C16:1) (rxn08849_c), EC 3.1.1.5
   H2O + 2-Acyl-sn-glycero-3-phosphoglycerol hexadec-9-enoyl <=> H+ + Glycerophosphoglycerol + hexadecenoate  (cytosol)
   Genes: FNEB6-bin-4_CDS_2760

127. Lysophospholipase L1 (2-acylglycerophosphoglycerol, n-C14:1) (periplasm) (rxn08812_c), EC 3.1.1.5
   H2O + 1-Acyl-sn-glycero-3-phosphoglycerol tetradec-7-enoyl <=> H+ + Glycerophosphoglycerol + tetradecenoate  (cytosol)
   Genes: FNEB6-bin-4_CDS_2760

128. Lysophospholipase L2 (2-acylglycerophosphoglycerol, n-C14:0) (rxn08846_c), EC 3.1.1.5
   H2O + 2-Acyl-sn-glycero-3-phosphoglycerol tetradecanoyl <=> H+ + Glycerophosphoglycerol + Myristic acid  (cytosol)
   Genes: FNEB6-bin-4_CDS_2760

129. Lysophospholipase L2 (2-acylglycerophosphoglycerol, n-C18:1) (rxn08851_c), EC 3.1.1.5
   H2O + 2-Acyl-sn-glycero-3-phosphoglycerol octadec-11-enoyl <=> H+ + Glycerophosphoglycerol + octadecenoate  (cytosol)
   Genes: FNEB6-bin-4_CDS_2760

130. Lysophospholipase L1 (2-acylglycerophosphoglycerol, n-C14:0) (periplasm) (rxn08811_c), EC 3.1.1.5
   H2O + 1-Acyl-sn-glycero-3-phosphoglycerol tetradecanoyl <=> H+ + Glycerophosphoglycerol + Myristic acid  (cytosol)
   Genes: FNEB6-bin-4_CDS_2760

131. Lysophospholipase L1 (2-acylglycerophosphoglycerol, n-C18:1) (periplasm) (rxn08816_c), EC 3.1.1.5
   H2O + 1-Acyl-sn-glycero-3-phosphoglycerol octadec-11-enoyl <=> H+ + Glycerophosphoglycerol + octadecenoate  (cytosol)
   Genes: FNEB6-bin-4_CDS_2760

132. fatty-acid--CoA ligase (octadecenoate) (rxn09448_c)
   ATP + CoA + octadecenoate => PPi + AMP + Octadecenoyl-CoA  (cytosol)
   Genes: FNEB6-bin-4_CDS_5124 or FNEB6-bin-4_CDS_3645 or FNEB6-bin-4_CDS_3659 or FNEB6-bin-4_CDS_3003

133. Deoxylimonate A-ring-lactonohydrolase (rxn06488_c), EC 3.1.1.46
   H2O + Deoxylimonate <=> H+ + Deoxylimononic acid D-ring-lactone  (cytosol)
   Genes: FNEB6-bin-4_CDS_2760

134. succinate dehyrdogenase (rxn10126_c)
   FADH2 + Ubiquinone-8 => FAD + H+ + Ubiquinol-8  (cytosol)
   Genes: (FNEB6-bin-4_CDS_4945 and FNEB6-bin-4_CDS_4946) or FNEB6-bin-4_CDS_4943 or FNEB6-bin-4_CDS_4944

135. 1-tetradecanoyl-sn-glycerol 3-phosphate O-acyltransferase (n-C14:0) (rxn08084_c), EC 2.3.1.51
   H+ + Myristoyl-ACP + 1-tetradecanoyl-sn-glycerol 3-phosphate => ACP + 1,2-ditetradecanoyl-sn-glycerol 3-phosphate  (cytosol)
   Genes: FNEB6-bin-4_CDS_5126 or FNEB6-bin-4_CDS_5115 or FNEB6-bin-4_CDS_4485

136. Lactose galactohydrolase (rxn00816_c), EC 3.2.1.108, 3.2.1.23
   H2O + LACT <=> D-Glucose + Galactose  (cytosol)
   Genes: FNEB6-bin-4_CDS_4784 or FNEB6-bin-4_CDS_4784

137. D glucose aldose ketose isomerase (rxn00223_c), EC 5.3.1.5
   D-Glucose <=> D-Fructose  (cytosol)
   Genes: FNEB6-bin-4_CDS_3119 or FNEB6-bin-4_CDS_5188

138. ATP:D-fructose 6-phosphotransferase (rxn00547_c), EC 2.7.1.1, 2.7.1.4
   ATP + D-Fructose <=> ADP + H+ + D-fructose-6-phosphate  (cytosol)
   Genes: FNEB6-bin-4_CDS_4147

139. ADP:D-fructose-6-phosphate 1-phosphotransferase (rxn04043_c), EC 2.7.1.146
   ADP + D-fructose-6-phosphate <=> AMP + 2 H+ + D-fructose-1,6-bisphosphate  (cytosol)
   Genes: FNEB6-bin-4_CDS_2761

140. D mannose 6 phosphate aldose ketose isomerase (rxn00559_c), EC 5.3.1.8
   D-mannose-6-phosphate <=> D-fructose-6-phosphate  (cytosol)
   Genes: FNEB6-bin-4_CDS_4865 or FNEB6-bin-4_CDS_2725

141. D glucose 6 phosphate aldose ketose isomerase (rxn00558_c), EC 5.3.1.9
   D-glucose-6-phosphate <=> D-fructose-6-phosphate  (cytosol)
   Genes: FNEB6-bin-4_CDS_5188

142. beta-glucosidase (methyl-alpha-D-glucoside) (rxn09978_c), EC 3.2.1.21
   H2O + alpha-Methyl-D-glucoside <=> D-Glucose + Methanol  (cytosol)
   Genes: FNEB6-bin-4_CDS_2790 or FNEB6-bin-4_CDS_3733

143. beta-glucosidase (rxn09979_c), EC 3.2.1.21
   H2O + beta-Methylglucoside <=> D-Glucose + Methanol  (cytosol)
   Genes: FNEB6-bin-4_CDS_3733 or FNEB6-bin-4_CDS_2790

144. methanol hydrogen peroxide oxidoreductase (rxn00427_c), EC 1.11.1.21, 1.11.1.6, 1.11.1.7
   H2O2 + Methanol <=> 2 H2O + Formaldehyde  (cytosol)
   Genes: (FNEB6-bin-4_CDS_5211 or FNEB6-bin-4_CDS_4853) or FNEB6-bin-4_CDS_5211

145. formaldehyde:NAD+ oxidoreductase (mycothiol-formylating) (rxn03618_c), EC 1.2.1.-, 1.2.1.66
   NAD + Formaldehyde + Mycothiol <=> NADH + H+ + S-Formylmycothiol  (cytosol)
   Genes: FNEB6-bin-4_CDS_4972

146. 2 dehydropantoate formaldehyde lyase 3 methyl 2 oxobutanoate forming (rxn00905_c), EC 2.1.2.11, 4.1.2.12
   2-Dehydropantoate <=> Formaldehyde + 3-Methyl-2-oxobutanoate  (cytosol)
   Genes: FNEB6-bin-4_CDS_3245

147. Gal beta1 3GalNAc beta1 4Gal beta1 4Glc beta1 1Cer galactohydrolase (rxn03462_c), EC 3.2.1.23
   H2O + GA1 <=> Galactose + GA2  (cytosol)
   Genes: FNEB6-bin-4_CDS_4784

148. rxn06752 (rxn06752_c), EC 3.2.1.18
   H2O + GM2 <=> Neu5Ac + GA2  (cytosol)
   Genes: FNEB6-bin-4_CDS_2790 or FNEB6-bin-4_CDS_3733

149. rxn06394 (rxn06394_c), EC 3.2.1.18
   Neu5Ac + LacCer <=> H2O + GM3  (cytosol)
   Genes: FNEB6-bin-4_CDS_3733 or FNEB6-bin-4_CDS_2790

150. rxn03467 (rxn03467_c), EC 3.2.1.18
   H2O + GT1b <=> Neu5Ac + GD1b  (cytosol)
   Genes: FNEB6-bin-4_CDS_3733 or FNEB6-bin-4_CDS_2790

151. rxn06760 (rxn06760_c), EC 3.2.1.18
   Neu5Ac + GM1 <=> H2O + GD1a  (cytosol)
   Genes: FNEB6-bin-4_CDS_3733 or FNEB6-bin-4_CDS_2790

152. Acylneuraminyl hydrolase (rxn03465_c), EC 3.2.1.18
   Neu5Ac + GT1b <=> H2O + GQ1  (cytosol)
   Genes: FNEB6-bin-4_CDS_3733 or FNEB6-bin-4_CDS_2790

153. ATP:nucleoside-phosphate phosphotransferase (rxn05814_c), EC 2.7.4.4
   ATP + Nucleoside phosphate <=> ADP + NDP  (cytosol)
   Genes: FNEB6-bin-4_CDS_3913

154. S Adenosyl L methionine tRNA uridine 3 3 amino 3 carboxypropyltransferase (rxn06297_c), EC 2.5.1.25
   S-Adenosyl-L-methionine + tRNA uridine <=> 2 H+ + 5-Methylthioadenosine + tRNA 3-(3-amino-3-carboxypropyl)-uridine  (cytosol)
   Genes: FNEB6-bin-4_CDS_2984 or FNEB6-bin-4_CDS_5131

155. 2,6-dioxo-6-phenylhexanoate:NADP+ delta2-oxidoreductase (rxn02479_c), EC 1.3.1.40
   NADP + 2,6-Dioxo-6-phenylhexanoate <=> NADPH + H+ + 2,6-Dioxo-6-phenylhexa-3-enoate  (cytosol)
   Genes: FNEB6-bin-4_CDS_5031

156. 2C methyl D erythritol 2 4 cyclodiphosphate dehydratase (rxn05293_c)
   NADH + H+ + 2-C-methyl-D-erythritol2-4-cyclodiphosphate => H2O + NAD + 1-Hydroxy-2-methyl-2-butenyl 4-diphosphate  (cytosol)
   Genes: FNEB6-bin-4_CDS_4154

157. rxn02687 (rxn02687_c), EC 1.1.1.379, 1.2.1.-
   NAD + (R)-Mandelate <=> NADH + H+ + Benzoylformate  (cytosol)
   Genes: FNEB6-bin-4_CDS_4972

158. 14-methyl-trans-pentadec-2-enoyl-ACP:NADP+ oxidoreductase (A-specific) (rxn05432_c), EC 1.3.1.0
   NADPH + H+ + 14-methyl-trans-pentadec-2-enoyl-ACP => NADP + 14-methyl-pentadecanoyl-ACP  (cytosol)
   Genes: FNEB6-bin-4_CDS_3879

159. ATP sedoheptulose 1 phosphotransferase (rxn02703_c), EC 2.7.1.3
   ATP + Volemulose <=> ADP + Sedoheptulose 1-phosphate  (cytosol)
   Genes: FNEB6-bin-4_CDS_3208 or FNEB6-bin-4_CDS_3034

160. reduced riboflavin NAD oxidoreductase (rxn08521_c), EC 1.5.1.30, 1.5.1.41
   NADH + 2 H+ + Riboflavin <=> NAD + Reduced riboflavin  (cytosol)
   Genes: FNEB6-bin-4_CDS_3258

161. 10-methyl-trans-undec-2-enoyl-ACP:NADP+ oxidoreductase (A-specific) (rxn05424_c), EC 1.3.1.0
   NADPH + H+ + 10-methyl-trans-undec-2-enoyl-ACP => NADP + 10-methyl-undecanoyl-ACP  (cytosol)
   Genes: FNEB6-bin-4_CDS_3879

162. 10-methyl-undecanoyl-ACP:malonyl-[acyl-carrier-protein] C-acyltransferase (decarboxylating) (rxn05425_c), EC 2.3.1.0
   H+ + Malonyl-acyl-carrierprotein- + 10-methyl-undecanoyl-ACP => CO2 + ACP + 12-methyl-3-oxo-tridecanoyl-ACP  (cytosol)
   Genes: FNEB6-bin-4_CDS_4084 and (FNEB6-bin-4_CDS_4082 or FNEB6-bin-4_CDS_4882)

163. 12-methyl-3-oxo-tridecanoyl-ACP:NADP+ oxidoreductase (rxn05426_c), EC 1.1.1.0
   NADPH + H+ + 12-methyl-3-oxo-tridecanoyl-ACP <=> NADP + 12-methyl-3-hydroxy-tridecanoyl-ACP  (cytosol)
   Genes: FNEB6-bin-4_CDS_2974 or FNEB6-bin-4_CDS_5202 or FNEB6-bin-4_CDS_3780 or FNEB6-bin-4_CDS_3859 or FNEB6-bin-4_CDS_2696 or FNEB6-bin-4_CDS_2793 or FNEB6-bin-4_CDS_3523 or FNEB6-bin-4_CDS_4639 or FNEB6-bin-4_CDS_2699 or FNEB6-bin-4_CDS_4521 or FNEB6-bin-4_CDS_4557 or FNEB6-bin-4_CDS_3331 or FNEB6-bin-4_CDS_2798 or FNEB6-bin-4_CDS_2744

164. 6-methyl-trans-oct-2-enoyl-ACP:NADP+ oxidoreductase (A-specific) (rxn05366_c), EC 1.3.1.0
   NADPH + H+ + 6-methyl-trans-oct-2-enoyl-ACP => NADP + 6-methyl-octanoyl-ACP  (cytosol)
   Genes: FNEB6-bin-4_CDS_3879

165. 6-methyl-octanoyl-ACP:malonyl-[acyl-carrier-protein] C-acyltransferase (decarboxylating) (rxn05367_c), EC 2.3.1.0
   H+ + Malonyl-acyl-carrierprotein- + 6-methyl-octanoyl-ACP => CO2 + ACP + 8-methyl-3-oxo-decanoyl-ACP  (cytosol)
   Genes: (FNEB6-bin-4_CDS_4082 or FNEB6-bin-4_CDS_4882) and FNEB6-bin-4_CDS_4084

166. 8-methyl-3-oxo-decanoyl-ACP:NADP+ oxidoreductase (rxn05368_c), EC 1.1.1.0
   NADPH + H+ + 8-methyl-3-oxo-decanoyl-ACP <=> NADP + 8-methyl-3-hydroxy-decanoyl-ACP  (cytosol)
   Genes: FNEB6-bin-4_CDS_3859 or FNEB6-bin-4_CDS_2696 or FNEB6-bin-4_CDS_5202 or FNEB6-bin-4_CDS_3780 or FNEB6-bin-4_CDS_2974 or FNEB6-bin-4_CDS_2793 or FNEB6-bin-4_CDS_3523 or FNEB6-bin-4_CDS_4521 or FNEB6-bin-4_CDS_2699 or FNEB6-bin-4_CDS_4639 or FNEB6-bin-4_CDS_2798 or FNEB6-bin-4_CDS_2744 or FNEB6-bin-4_CDS_3331 or FNEB6-bin-4_CDS_4557

167. NAD kinase (dTTP) (rxn10060_c), EC 2.7.1.23
   NAD + TTP <=> NADP + H+ + dTDP  (cytosol)
   Genes: FNEB6-bin-4_CDS_5040

168. palmitoyl-lipoteichoic acid synthesis (n=24), linked, N-acetylglucosamine substituted (rxn10307_c), EC 2.7.8.-
   24 UDP-N-acetylglucosamine + Palmitoyllipoteichoic acid (n=24), linked, unsubstituted <=> 24 UDP + Palmitoyllipoteichoic acid (n=24), linked, N-acetyl-D-glucosamine  (cytosol)
   Genes: FNEB6-bin-4_CDS_4193

169. methionyl_aminopeptidase (rxn12638_c)
   H2O + gly-pro-L => Glycine + L-Proline  (cytosol)
   Genes: (FNEB6-bin-4_CDS_3999 or FNEB6-bin-4_CDS_3197) or (FNEB6-bin-4_CDS_3479 or FNEB6-bin-4_CDS_3988) or FNEB6-bin-4_CDS_3332 or FNEB6-bin-4_CDS_4314

170. (S)-2-methylbutanoyl-CoA:oxygen 2,3-oxidoreductase (rxn02268_c), EC 1.3.99.2
   O2 + 2 2-Methylbutyryl-CoA => 2 H2O + 2 Tiglyl-CoA  (cytosol)
   Genes: FNEB6-bin-4_CDS_4535

171. FACOAL150(anteiso) (rxn05248_c), EC 6.2.1.3
   ATP + CoA + fa4 => PPi + AMP + fa4coa  (cytosol)
   Genes: FNEB6-bin-4_CDS_3003 or FNEB6-bin-4_CDS_3659 or FNEB6-bin-4_CDS_3645 or FNEB6-bin-4_CDS_5124

172. 8-methyl-trans-non-2-enoyl-ACP:NADP+ oxidoreductase (A-specific) (rxn05420_c), EC 1.3.1.0
   NADPH + H+ + 8-methyl-trans-non-2-enoyl-ACP => NADP + 8-methyl-nonanoyl-ACP  (cytosol)
   Genes: FNEB6-bin-4_CDS_3879

173. 8-methyl-nonanoyl-ACP:malonyl-[acyl-carrier-protein] C-acyltransferase (decarboxylating) (rxn05421_c), EC 2.3.1.0
   H+ + Malonyl-acyl-carrierprotein- + 8-methyl-nonanoyl-ACP => CO2 + ACP + 10-methyl-3-oxo-undecanoyl-ACP  (cytosol)
   Genes: (FNEB6-bin-4_CDS_4082 or FNEB6-bin-4_CDS_4882) and FNEB6-bin-4_CDS_4084

174. 10-methyl-3-oxo-undecanoyl-ACP:NADP+ oxidoreductase (rxn05422_c), EC 1.1.1.0
   NADPH + H+ + 10-methyl-3-oxo-undecanoyl-ACP <=> NADP + 10-methyl-3-hydroxy-undecanoyl-ACP  (cytosol)
   Genes: FNEB6-bin-4_CDS_4557 or FNEB6-bin-4_CDS_2798 or FNEB6-bin-4_CDS_2744 or FNEB6-bin-4_CDS_3331 or FNEB6-bin-4_CDS_4639 or FNEB6-bin-4_CDS_4521 or FNEB6-bin-4_CDS_2699 or FNEB6-bin-4_CDS_3523 or FNEB6-bin-4_CDS_2793 or FNEB6-bin-4_CDS_5202 or FNEB6-bin-4_CDS_3780 or FNEB6-bin-4_CDS_2974 or FNEB6-bin-4_CDS_3859 or FNEB6-bin-4_CDS_2696

175. 1-tetradecanoyl-sn-glycerol 3-phosphate O-acyltransferase (n-C12:0) (rxn08083_c), EC 2.3.1.51
   H+ + Dodecanoyl-ACP + 1-dodecanoyl-sn-glycerol 3-phosphate => ACP + 1,2-didodecanoyl-sn-glycerol 3-phosphate  (cytosol)
   Genes: FNEB6-bin-4_CDS_5115 or FNEB6-bin-4_CDS_5126 or FNEB6-bin-4_CDS_4485

176. CDP-diacylglycerol synthetase (n-C12:0) (rxn08306_c), EC 2.7.7.41
   CTP + 1,2-didodecanoyl-sn-glycerol 3-phosphate <=> PPi + H+ + CDP-1,2-didodecanoylglycerol  (cytosol)
   Genes: FNEB6-bin-4_CDS_4618

177. lactate_oxidation (rxn08792_c), EC 1.1.2.3
   L-Lactate + Ubiquinone-8 => Pyruvate + Ubiquinol-8  (cytosol)
   Genes: FNEB6-bin-4_CDS_4543 or FNEB6-bin-4_CDS_4273

178. 2-Acetolactate pyruvate-lyase (carboxylating) (rxn02185_c), EC 2.2.1.6
   TPP + ALCTT <=> Pyruvate + 2-Hydroxyethyl-ThPP  (cytosol)
   Genes: FNEB6-bin-4_CDS_4799 and FNEB6-bin-4_CDS_4800

179. (S)-2-Aceto-2-hydroxybutanoate pyruvate-lyase (carboxylating) (rxn03194_c), EC 2.2.1.6
   2-Oxobutyrate + 2-Hydroxyethyl-ThPP <=> TPP + 2-Aceto-2-hydroxybutanoate  (cytosol)
   Genes: FNEB6-bin-4_CDS_4800 and FNEB6-bin-4_CDS_4799

180. 10-methyl-trans-dodec-2-enoyl-ACP:NADP+ oxidoreductase (A-specific) (rxn05374_c), EC 1.3.1.0
   NADPH + H+ + 10-methyl-trans-dodec-2-enoyl-ACP => NADP + 10-methyl-dodecanoyl-ACP  (cytosol)
   Genes: FNEB6-bin-4_CDS_3879

181. 10-methyl-dodecanoyl-ACP:malonyl-[acyl-carrier-protein] C-acyltransferase (decarboxylating) (rxn05375_c), EC 2.3.1.0
   H+ + Malonyl-acyl-carrierprotein- + 10-methyl-dodecanoyl-ACP => CO2 + ACP + 12-methyl-3-oxo-tetra-decanoyl-ACP  (cytosol)
   Genes: FNEB6-bin-4_CDS_4084 and (FNEB6-bin-4_CDS_4882 or FNEB6-bin-4_CDS_4082)

182. 12-methyl-3-oxo-tetra-decanoyl-ACP:NADP+ oxidoreductase (rxn05376_c), EC 1.1.1.0
   NADPH + H+ + 12-methyl-3-oxo-tetra-decanoyl-ACP <=> NADP + 12-methyl-3-hydroxy-tetra-decanoyl-ACP  (cytosol)
   Genes: FNEB6-bin-4_CDS_2793 or FNEB6-bin-4_CDS_3523 or FNEB6-bin-4_CDS_2696 or FNEB6-bin-4_CDS_3859 or FNEB6-bin-4_CDS_3780 or FNEB6-bin-4_CDS_5202 or FNEB6-bin-4_CDS_2974 or FNEB6-bin-4_CDS_2798 or FNEB6-bin-4_CDS_2744 or FNEB6-bin-4_CDS_3331 or FNEB6-bin-4_CDS_4557 or FNEB6-bin-4_CDS_4521 or FNEB6-bin-4_CDS_2699 or FNEB6-bin-4_CDS_4639

183. 6-methyl-trans-hept-2-enoyl-ACP:NADP+ oxidoreductase (A-specific) (rxn05416_c), EC 1.3.1.0
   NADPH + H+ + 6-methyl-trans-hept-2-enoyl-ACP => NADP + 6-methyl-heptanoyl-ACP  (cytosol)
   Genes: FNEB6-bin-4_CDS_3879

184. 6-methyl-heptanoyl-ACP:malonyl-[acyl-carrier-protein] C-acyltransferase (decarboxylating) (rxn05417_c), EC 2.3.1.0
   H+ + Malonyl-acyl-carrierprotein- + 6-methyl-heptanoyl-ACP => CO2 + ACP + 8-methyl-3-oxo-nonanoyl-ACP  (cytosol)
   Genes: (FNEB6-bin-4_CDS_4082 or FNEB6-bin-4_CDS_4882) and FNEB6-bin-4_CDS_4084

185. 8-methyl-3-oxo-nonanoyl-ACP:NADP+ oxidoreductase (rxn05418_c), EC 1.1.1.0
   NADPH + H+ + 8-methyl-3-oxo-nonanoyl-ACP <=> NADP + 8-methyl-3-hydroxy-nonanoyl-ACP  (cytosol)
   Genes: FNEB6-bin-4_CDS_3523 or FNEB6-bin-4_CDS_2793 or FNEB6-bin-4_CDS_3859 or FNEB6-bin-4_CDS_2696 or FNEB6-bin-4_CDS_3780 or FNEB6-bin-4_CDS_5202 or FNEB6-bin-4_CDS_2974 or FNEB6-bin-4_CDS_2744 or FNEB6-bin-4_CDS_2798 or FNEB6-bin-4_CDS_3331 or FNEB6-bin-4_CDS_4557 or FNEB6-bin-4_CDS_4521 or FNEB6-bin-4_CDS_2699 or FNEB6-bin-4_CDS_4639

186. anteisopentadecanoyl-lipoteichoic acid synthesis (n=24), linked, N-acetylglucosamine substituted (rxn10314_c), EC 2.7.8.-
   24 UDP-N-acetylglucosamine + Anteisopentadecanoyllipoteichoic acid (n=24), linked, unsubstituted <=> 24 UDP + Anteisopentadecanoyllipoteichoic acid (n=24), linked, N-acetyl-D-glucosamine  (cytosol)
   Genes: FNEB6-bin-4_CDS_4193

187. Biuret amidohydrolase (rxn03848_c), EC 3.5.1.84
   H2O + H+ + Biuret <=> CO2 + NH3 + Urea  (cytosol)
   Genes: FNEB6-bin-4_CDS_5123 or FNEB6-bin-4_CDS_4103

188. NCAIR synthetase and NCAIR mutase (rxn05229_c)
   ATP + H2CO3 + AIR => ADP + Phosphate + H+ + 5'-Phosphoribosyl-4-carboxy-5-aminoimidazole  (cytosol)
   Genes: FNEB6-bin-4_CDS_4913 and FNEB6-bin-4_CDS_4914

189. N-Methyl-2-oxoglutaramate methylamidohydrolase (rxn01161_c), EC 3.5.1.36
   H2O + N-Methyl-2-oxoglutaramate <=> 2-Oxoglutarate + Methanamine  (cytosol)
   Genes: FNEB6-bin-4_CDS_3112 or FNEB6-bin-4_CDS_4219

190. Undecaprenyl-diphospho-N-acetylmuramoyl-(N-acetylglucosamine)- (rxn03406_c), EC 6.3.1.2
   ATP + NH3 + Undecaprenyl-diphospho-N-acetylmuramoyl-(N-acetylglucosamine)-L-alanyl-D-glutamyl-L-lysyl-D-alanyl-D-alanine => ADP + Phosphate + H+ + Undecaprenyl-diphospho-N-acetylmuramoyl-(N-acetylglucosamine)-L-alanyl-D-glutaminyl-L-lysyl-D-alanyl-D-alanine  (cytosol)
   Genes: FNEB6-bin-4_CDS_3994 or FNEB6-bin-4_CDS_3996 or FNEB6-bin-4_CDS_2697

191. myo Inositol 1 phosphate synthase (rxn00609_c)
   Inositol 1-phosphate <=> D-glucose-6-phosphate  (cytosol)
   Genes: FNEB6-bin-4_CDS_2915

192. guanylate kinase (GMP:dATP) (rxn09562_c)
   H+ + dATP + GMP <=> GDP + dADP  (cytosol)
   Genes: FNEB6-bin-4_CDS_3913

193. rxn03282 (rxn03282_c), EC 1.1.1.1
   NAD + 5beta-Cholestane-3alpha,7alpha,26-triol <=> NADH + H+ + 3alpha,7alpha-Dihydroxy-5beta-cholestan-26-al  (cytosol)
   Genes: FNEB6-bin-4_CDS_4520 or FNEB6-bin-4_CDS_4827 or FNEB6-bin-4_CDS_4570 or FNEB6-bin-4_CDS_4531

194. 3-Phospho-D-erythronate hydro-lyase (rxn02936_c), EC 4.2.1.11
   3-Phospho-D-erythronate <=> H2O + Phosphoenol-4-deoxy-3-tetrulosonate  (cytosol)
   Genes: FNEB6-bin-4_CDS_3802

195. 1-hexadecanoyl-sn-glycerol 3-phosphate O-acyltransferase (n-C16:0) (rxn08086_c), EC 2.3.1.51
   Palmitoyl-ACP + 1-hexadecanoyl-sn-glycerol 3-phosphate => ACP + 1,2-dihexadecanoyl-sn-glycerol 3-phosphate  (cytosol)
   Genes: FNEB6-bin-4_CDS_5115 or FNEB6-bin-4_CDS_5126 or FNEB6-bin-4_CDS_4485

196. CDP-diacylglycerol synthetase (n-C16:0) (rxn08309_c), EC 2.7.7.41
   CTP + 1,2-dihexadecanoyl-sn-glycerol 3-phosphate <=> PPi + H+ + CDP-1,2-dihexadecanoylglycerol  (cytosol)
   Genes: FNEB6-bin-4_CDS_4618

197. threo-3-hydroxy-L-aspartate ammonia-lyase (rxn04011_c), EC 4.3.1.16
   L-threo-3-Hydroxyaspartate <=> NH3 + Oxaloacetate  (cytosol)
   Genes: FNEB6-bin-4_CDS_2702

198. Lysophospholipase L1 (2-acylglycerophosphotidate, n-C14:1) (periplasm) (rxn08798_c), EC 3.1.1.5
   H2O + 1-tetradec-7-enoyl-sn-glycerol 3-phosphate => 2 H+ + Glycerol-3-phosphate + tetradecenoate  (cytosol)
   Genes: FNEB6-bin-4_CDS_2760

199. Ferrocytochrome-c:oxygen oxidoreductase (rxn00058_c), EC 1.7.2.1, 1.9.3.1
   O2 + 4 H+ + 4 Cytochrome c2+ <=> 2 H2O + 4 Cytochrome c3+  (cytosol)
   Genes: FNEB6-bin-4_CDS_5159 or FNEB6-bin-4_CDS_5160 or FNEB6-bin-4_CDS_3884

200. aldehyde dehydrogenase (aminoacetaldehyde, NAD) (rxn05735_c)
   H2O + NAD + Aminoacetaldehyde => NADH + Glycine + 2 H+  (cytosol)
   Genes: FNEB6-bin-4_CDS_4131 or FNEB6-bin-4_CDS_4559 or FNEB6-bin-4_CDS_4659 or FNEB6-bin-4_CDS_4571 or FNEB6-bin-4_CDS_4132 or FNEB6-bin-4_CDS_3857 or FNEB6-bin-4_CDS_4566 or FNEB6-bin-4_CDS_4089

201. aminopeptidase (rxn12643_c), EC 3.4.13.18
   H2O + Ala-Leu => L-Alanine + L-Leucine  (cytosol)
   Genes: (FNEB6-bin-4_CDS_3999 or FNEB6-bin-4_CDS_3197) or (FNEB6-bin-4_CDS_3988 or FNEB6-bin-4_CDS_3479) or FNEB6-bin-4_CDS_3332 or FNEB6-bin-4_CDS_4314

202. 3',5'-Cyclic-nucleotide 5'-nucleotidohydrolase (rxn02334_c), EC 3.1.4.17
   H2O + 3',5'-Cyclic nucleotide <=> Nucleoside 5'-phosphate  (cytosol)
   Genes: FNEB6-bin-4_CDS_4128 or FNEB6-bin-4_CDS_4417

203. Secondary_alcohol:NAD+ oxidoreductase (rxn05872_c), EC 1.1.1.1
   NAD + Secondary alcohol <=> NADH + H+ + Ketone  (cytosol)
   Genes: FNEB6-bin-4_CDS_4520 or FNEB6-bin-4_CDS_4827 or FNEB6-bin-4_CDS_4570 or FNEB6-bin-4_CDS_4531

204. FACOAL170(anteiso) (rxn05251_c), EC 6.2.1.3
   ATP + CoA + fa12 => PPi + AMP + fa12coa  (cytosol)
   Genes: FNEB6-bin-4_CDS_5124 or FNEB6-bin-4_CDS_3003 or FNEB6-bin-4_CDS_3659 or FNEB6-bin-4_CDS_3645

205. aldehyde dehydrogenase (glyoxylate, NAD) (rxn05734_c)
   H2O + NAD + Glyoxalate <=> NADH + 2 H+ + Oxalate  (cytosol)
   Genes: FNEB6-bin-4_CDS_3857 or FNEB6-bin-4_CDS_4089 or FNEB6-bin-4_CDS_4566 or FNEB6-bin-4_CDS_4132 or FNEB6-bin-4_CDS_4571 or FNEB6-bin-4_CDS_4131 or FNEB6-bin-4_CDS_4559 or FNEB6-bin-4_CDS_4659

206. Octodecanoyl-ACP:NADP+ oxidoreductase (A-specific) (rxn05463_c), EC 1.3.1.0
   NADPH + H+ + trans-Octodec-2-enoyl-ACP => NADP + Octodecanoyl-ACP  (cytosol)
   Genes: FNEB6-bin-4_CDS_3879

207. 1-tetradec-7-enoyl-sn-glycerol 3-phosphate O-acyltransferase (n-C14:1) (rxn08085_c), EC 2.3.1.51
   Tetradecenoyl-ACP + 1-tetradec-7-enoyl-sn-glycerol 3-phosphate => ACP + 1,2-ditetradec-7-enoyl-sn-glycerol 3-phosphate  (cytosol)
   Genes: FNEB6-bin-4_CDS_5115 or FNEB6-bin-4_CDS_5126 or FNEB6-bin-4_CDS_4485

208. CDP-diacylglycerol synthetase (n-C14:1) (rxn08308_c), EC 2.7.7.41
   CTP + 1,2-ditetradec-7-enoyl-sn-glycerol 3-phosphate <=> PPi + H+ + CDP-1,2-ditetradec-7-enoylglycerol  (cytosol)
   Genes: FNEB6-bin-4_CDS_4618

209. Lysophospholipase L2 (2-acylglycerophosphoglycerol, n-C14:1) (rxn08847_c), EC 3.1.1.5
   H2O + 2-Acyl-sn-glycero-3-phosphoglycerol tetradec-7-enoyl => H+ + Glycerophosphoglycerol + tetradecenoate  (cytosol)
   Genes: FNEB6-bin-4_CDS_2760

210. 4-methyl-trans-pent-2-enoyl-ACP:NADP+ oxidoreductase (A-specific) (rxn05412_c), EC 1.3.1.0
   NADPH + H+ + 4-methyl-trans-pent-2-enoyl-ACP => NADP + 4-methyl-pentanoyl-ACP  (cytosol)
   Genes: FNEB6-bin-4_CDS_3879

211. 4-methyl-pentanoyl-ACP:malonyl-[acyl-carrier-protein] C-acyltransferase (decarboxylating) (rxn05413_c), EC 2.3.1.0
   H+ + Malonyl-acyl-carrierprotein- + 4-methyl-pentanoyl-ACP => CO2 + ACP + 6-methyl-3-oxo-heptanoyl-ACP  (cytosol)
   Genes: FNEB6-bin-4_CDS_4084 and (FNEB6-bin-4_CDS_4882 or FNEB6-bin-4_CDS_4082)

212. 6-methyl-3-oxo-heptanoyl-ACP:NADP+ oxidoreductase (rxn05414_c), EC 1.1.1.0
   NADPH + H+ + 6-methyl-3-oxo-heptanoyl-ACP <=> NADP + 6-methyl-3-hydroxy-heptanoyl-ACP  (cytosol)
   Genes: FNEB6-bin-4_CDS_4521 or FNEB6-bin-4_CDS_2699 or FNEB6-bin-4_CDS_4639 or FNEB6-bin-4_CDS_2744 or FNEB6-bin-4_CDS_2798 or FNEB6-bin-4_CDS_3331 or FNEB6-bin-4_CDS_4557 or FNEB6-bin-4_CDS_3859 or FNEB6-bin-4_CDS_2696 or FNEB6-bin-4_CDS_3780 or FNEB6-bin-4_CDS_5202 or FNEB6-bin-4_CDS_2974 or FNEB6-bin-4_CDS_2793 or FNEB6-bin-4_CDS_3523